Phenylalanine, tyrosine, and tryptophan biosynthesis (aromatic amino acids) in Saccharomyces cerevisiae S288C
Subsystem of iFF708 (Sophlechim/Modelagem-in-silico-de-plataformas-microbianas-em-escala-gen-mica), a genome-scale metabolic model of Saccharomyces cerevisiae S288C. It holds 52 reactions and 28 genes.

1. Diamine transaminase (U61_), EC 2.6.1.29
   acetyl-CoA_C23H38N7O17P3S + spermidine_C7H19N3 → coenzyme A_C21H36N7O16P3S + N1-acetylspermidine_C9H21N3O  (cytosol)

2. Polyamine oxidase (U62_), EC 1.5.3.11
   oxygen + N1-acetylspermidine_C9H21N3O → hydrogen peroxide_H2O2 + N-acetylputrescine_C6H14N2O + 3-aminopropanal_C3H7NO  (cytosol)

3. Peroxisomal catalase A (CTA1), EC 1.11.1.6
   2 hydrogen peroxide_H2O2 → oxygen  (cytosol)
   Genes: CTA1

4. Catalase T (CTT1), EC 1.11.1.6
   2 hydrogen peroxide_H2O2 → oxygen  (cytosol)
   Genes: CTT1

5. Polyamine oxidase (U63_), EC 1.5.3.11
   N-acetylputrescine_C6H14N2O + oxygen → hydrogen peroxide_H2O2 + 3-aminopropanal_C3H7NO + 4-aminobutanal_C4H9NO  (cytosol)

6. Aldehyde dehydrogenase 5, mitochondrial (ALD5_1), EC 1.2.1.3
   acetaldehyde_C2H4O + NADP(+)_C21H28N7O17P3 → acetate_C2H4O2 + NADPH_C21H30N7O17P3  (mitochondrion)
   Genes: ALD5

7. Diamine transaminase (U64_), EC 2.6.1.29
   acetyl-CoA_C23H38N7O17P3S + spermine_C10H26N4 → N1-acetylspermine_C12H28N4O + coenzyme A_C21H36N7O16P3S  (cytosol)

8. Polyamine oxidase (U65_), EC 1.5.3.11
   N1-acetylspermine_C12H28N4O + oxygen → hydrogen peroxide_H2O2 + N1-acetylspermidine_C9H21N3O + 3-aminopropanal_C3H7NO  (cytosol)

9. Phospho-2-keto-3-deoxyheptonate aldolase (ARO3), EC 2.5.1.54
   D-erythrose 4-phosphate_C4H9O7P + phosphoenolpyruvate_C3H5O6P → phosphate_H3O4P + 2-dehydro-3-deoxy-D-arabino-heptonate 7-phosphate_C7H13O10P  (cytosol)
   Genes: ARO3

10. 3-dehydroquinate synthase (ARO1_1), EC 4.2.3.4
   2-dehydro-3-deoxy-D-arabino-heptonate 7-phosphate_C7H13O10P → phosphate_H3O4P + 3-dehydroquinate_C7H10O6  (cytosol)
   Genes: ARO1

11. 3-dehydroquinate dehydratase (ARO1_2), EC 4.2.1.10
   3-dehydroquinate_C7H10O6 → 3-dehydroshikimate_C7H8O5  (cytosol)
   Genes: ARO1

12. Shikimate dehydrogenase (ARO1_3), EC 1.1.1.25
   NADPH_C21H30N7O17P3 + 3-dehydroshikimate_C7H8O5 → NADP(+)_C21H28N7O17P3 + shikimate_C7H10O5  (cytosol)
   Genes: ARO1

13. Prephenate dehydrogenase [NADP+] (TYR1), EC 1.3.1.13
   NADP(+)_C21H28N7O17P3 + prephenate_C10H10O6 → NADPH_C21H30N7O17P3 + 3-(4-hydroxyphenyl)pyruvate_C9H8O4 + CO2_CO2  (cytosol)
   Genes: TYR1

14. Kynurenine 3-monooxygenase (BNA4), EC 1.14.13.9
   NADPH_C21H30N7O17P3 + L-kynurenine_C10H12N2O3 + oxygen → NADP(+)_C21H28N7O17P3 + 3-hydroxykynurenine_C10H12N2O4  (cytosol)
   Genes: BNA4

15. Kynureninase (BNA5_2), EC 3.7.1.3
   3-hydroxykynurenine_C10H12N2O4 → 3-hydroxyanthranilate_C7H7NO3 + L-alanine_C3H7NO2  (cytosol)
   Genes: BNA5

16. 3-hydroxyanthranilate 3,4-dioxygenase (BNA1), EC 1.13.11.6
   3-hydroxyanthranilate_C7H7NO3 + oxygen → 2-amino-3-carboxymuconate semialdehyde_C7H7NO5  (cytosol)
   Genes: BNA1

17. Picolinic acid decarboxylase (U54_), EC 4.1.1.45
   2-amino-3-carboxymuconate semialdehyde_C7H7NO5 → 2-aminomuconic 6-semialdehyde_C6H7NO3 + CO2_CO2  (cytosol)

18. Hypothetical enzyme (U55_), EC 1.2.1.32
   NAD(+)_C21H27N7O14P2 + 2-aminomuconic 6-semialdehyde_C6H7NO3 → 2-aminomuconate_C6H7NO4 + NADH_C21H29N7O14P2  (cytosol)

19. Hypothetical enzyme (U56_), EC 1.5.1.-
   NADPH_C21H30N7O17P3 + 2-aminomuconate_C6H7NO4 → NADP(+)_C21H28N7O17P3 + 2-oxoadipate_C6H8O5 + NH3_H3N  (cytosol)

20. Magnesium-activated aldehyde dehydrogenase, cytosolic (ALD6), EC 1.2.1.3
   acetaldehyde_C2H4O + NADP(+)_C21H28N7O17P3 → NADPH_C21H30N7O17P3 + acetate_C2H4O2  (cytosol)
   Genes: ALD6

21. Aspartate aminotransferase, cytoplasmic (AAT2_2), EC 2.6.1.1
   L-glutamate_C5H9NO4 + 3-(4-hydroxyphenyl)pyruvate_C9H8O4 ⇌ L-tyrosine_C9H11NO3 + 2-oxoglutarate_C5H6O5  (cytosol)
   Genes: AAT2

22. Aspartate aminotransferase, mitochondrial (AAT1_2), EC 2.6.1.1
   L-glutamate_C5H9NO4 + 3-(4-hydroxyphenyl)pyruvate_C9H8O4 ⇌ L-tyrosine_C9H11NO3 + 2-oxoglutarate_C5H6O5  (cytosol)
   Genes: AAT1

23. Aromatic amino acid aminotransferase 2 (ARO9_1), EC 2.6.1.-
   L-glutamate_C5H9NO4 + phenylpyruvate_C9H8O3 ⇌ L-phenylalanine_C9H11NO2 + 2-oxoglutarate_C5H6O5  (cytosol)
   Genes: ARO9

24. Aromatic amino acid aminotransferase 2 (ARO9_2), EC 2.6.1.-
   L-glutamate_C5H9NO4 + 3-(4-hydroxyphenyl)pyruvate_C9H8O4 → L-tyrosine_C9H11NO3 + 2-oxoglutarate_C5H6O5  (cytosol)
   Genes: ARO9

25. 4-hydroxyphenylpyruvate dioxygenase (U57_), EC 1.3.11.27
   oxygen + 3-(4-hydroxyphenyl)pyruvate_C9H8O4 → homogentisate_C8H8O4 + CO2_CO2  (cytosol)

26. Homogentisate 1,2-dioxygenase (U58_), EC 1.13.11.5
   homogentisate_C8H8O4 + oxygen → 4-maleylacetoacetate_C8H8O6  (cytosol)

27. Maleyl-acetoacetate isomerase (U59_), EC 5.2.1.2
   4-maleylacetoacetate_C8H8O6 → 4-fumarylacetoacetate_C8H8O6  (cytosol)

28. Fumarylacetoacetase (U60_), EC 3.7.1.2
   4-fumarylacetoacetate_C8H8O6 → fumarate_C4H4O4 + acetoacetate_C4H6O3  (cytosol)

29. Aromatic amino acid aminotransferase 1 (ARO8), EC 2.6.1.-
   L-glutamate_C5H9NO4 + 3-(4-hydroxyphenyl)pyruvate_C9H8O4 → L-tyrosine_C9H11NO3 + 2-oxoglutarate_C5H6O5  (cytosol)
   Genes: ARO8

30. Shikimate kinase (ARO1_4), EC 2.7.1.71
   ATP_C10H16N5O13P3 + shikimate_C7H10O5 → ADP_C10H15N5O10P2 + shikimate 3-phosphate_C7H11O8P  (cytosol)
   Genes: ARO1

31. 3-phosphoshikimate 1-carboxyvinyltransferase (ARO1_5), EC 2.5.1.19
   phosphoenolpyruvate_C3H5O6P + shikimate 3-phosphate_C7H11O8P → 5-O-(1-carboxyvinyl)-3-phosphoshikimate_C10H13O10P + phosphate_H3O4P  (cytosol)
   Genes: ARO1

32. Chorismate synthase (ARO2), EC 4.2.3.5
   5-O-(1-carboxyvinyl)-3-phosphoshikimate_C10H13O10P → phosphate_H3O4P + chorismate_C10H10O6  (cytosol)
   Genes: ARO2

33. Glutamine amidotransferase (TRP3_1), EC 4.1.3.27
   chorismate_C10H10O6 + L-glutamine_C5H10N2O3 → L-glutamate_C5H9NO4 + pyruvate_C3H4O3 + anthranilate_C7H7NO2  (cytosol)
   Genes: TRP3

34. Anthranilate phosphoribosyltransferase (TRP4), EC 2.4.2.18
   5-phospho-alpha-D-ribose 1-diphosphate_C5H13O14P3 + anthranilate_C7H7NO2 → N-(5-phospho-D-ribosyl)anthranilate_C12H16NO9P + diphosphate_H4O7P2  (cytosol)
   Genes: TRP4

35. N-(5'-phosphoribosyl)anthranilate isomerase (TRP1), EC 5.3.1.24
   N-(5-phospho-D-ribosyl)anthranilate_C12H16NO9P → 1-(2-carboxyphenylamino)-1-deoxy-D-ribulose 5-phosphate_C12H16NO9P  (cytosol)
   Genes: TRP1

36. Indole-3-glycerol phosphate synthase (TRP3_2), EC 4.1.1.48
   1-(2-carboxyphenylamino)-1-deoxy-D-ribulose 5-phosphate_C12H16NO9P → 1-(indol-3-yl)glycerol 3-phosphate_C11H14NO6P + CO2_CO2  (cytosol)
   Genes: TRP3

37. Tryptophan synthase (TRP5), EC 4.2.1.20
   L-serine_C3H7NO3 + 1-(indol-3-yl)glycerol 3-phosphate_C11H14NO6P → D-glyceraldehyde 3-phosphate_C3H7O6P + L-tryptophan_C11H12N2O2  (cytosol)
   Genes: TRP5

38. Indoleamine 2,3-dioxygenase family protein (BNA2), EC 1.13.11.-
   oxygen + L-tryptophan_C11H12N2O2 → L-formylkynurenine_C11H12N2O4  (cytosol)
   Genes: BNA2

39. Kynurenine formamidase (U53_), EC 3.5.1.9
   L-formylkynurenine_C11H12N2O4 → formate_CH2O2 + L-kynurenine_C10H12N2O3  (cytosol)

40. Kynureninase (BNA5_1), EC 3.7.1.3
   L-kynurenine_C10H12N2O3 → L-alanine_C3H7NO2 + anthranilate_C7H7NO2  (cytosol)
   Genes: BNA5

41. Anthranilate synthase component 2 (TRP3_3)
   chorismate_C10H10O6 → 4-hydroxybenzoate_C7H6O3 + pyruvate_C3H4O3  (cytosol)
   Genes: TRP3

42. Chorismate mutase (ARO7), EC 5.4.99.5
   chorismate_C10H10O6 → prephenate_C10H10O6  (cytosol)
   Genes: ARO7

43. Prephanate dehydrogenase (U52_), EC 1.3.1.12
   prephenate_C10H10O6 + NAD(+)_C21H27N7O14P2 → NADH_C21H29N7O14P2 + 3-(4-hydroxyphenyl)pyruvate_C9H8O4 + CO2_CO2  (cytosol)

44. Prephenate dehydratase (PHA2), EC 4.2.1.51
   prephenate_C10H10O6 → phenylpyruvate_C9H8O3 + CO2_CO2  (cytosol)
   Genes: PHA2

45. Anthranilate synthase component 1 (TRP2_1), EC 4.1.3.27
   chorismate_C10H10O6 + L-glutamine_C5H10N2O3 → L-glutamate_C5H9NO4 + pyruvate_C3H4O3 + anthranilate_C7H7NO2  (cytosol)
   Genes: TRP2

46. Phospho-2-keto-3-deoxyheptonate aldolase (ARO4), EC 2.5.1.54
   D-erythrose 4-phosphate_C4H9O7P + phosphoenolpyruvate_C3H5O6P → phosphate_H3O4P + 2-dehydro-3-deoxy-D-arabino-heptonate 7-phosphate_C7H13O10P  (cytosol)
   Genes: ARO4

47. Aldehyde dehydrogenase [NAD(P)+] 1 (ALD2), EC 1.2.1.5
   acetaldehyde_C2H4O + NAD(+)_C21H27N7O14P2 → NADH_C21H29N7O14P2 + acetate_C2H4O2  (cytosol)
   Genes: ALD2

48. Aldehyde dehydrogenase [NAD(P)+] 2 (ALD3), EC 1.2.1.5
   acetaldehyde_C2H4O + NAD(+)_C21H27N7O14P2 → NADH_C21H29N7O14P2 + acetate_C2H4O2  (cytosol)
   Genes: ALD3

49. Probable amidase (AMD2_2), EC 3.5.1.4
   2-phenylacetamide_C8H9NO → NH3_H3N + phenylacetic acid_C8H8O2  (cytosol)
   Genes: AMD2

50. Probable amidase (AMD2_3), EC 3.5.1.4
   indole-3-acetamide_C10H10N2O → indole-3-acetate_C10H9NO2 + NH3_H3N  (cytosol)
   Genes: AMD2

51. Potassium-activated aldehyde dehydrogenase, mitochondrial (ALD4_1), EC 1.2.1.3
   acetaldehyde_C2H4O + NAD(+)_C21H27N7O14P2 → acetate_C2H4O2 + NADH_C21H29N7O14P2  (mitochondrion)
   Genes: ALD4

52. Potassium-activated aldehyde dehydrogenase, mitochondrial (ALD4_2), EC 1.2.1.3
   acetaldehyde_C2H4O + NADP(+)_C21H28N7O17P3 → acetate_C2H4O2 + NADPH_C21H30N7O17P3  (mitochondrion)
   Genes: ALD4